MAGs_co_8030 (ParkinsonLab/ChickenGIT_modeling): UMP biosynthesis III
Organism: an organism or community that the file does not name
4 reactions and 4 genes.

1. hydrogen-carbonate:L-glutamine amido-ligase (ADP-forming, carbamate-phosphorylating), EC 6.3.5.5, 2.7.2.9
   H2O + 2 ATP + L-Glutamine + H2CO3 → 2 H+ + 2 ADP + Phosphate + L-Glutamate + Carbamoylphosphate  (cytosol)
   Genes: MAGs_co_8030_fna13_16904_13776 and MAGs_co_8030_fna13_18016_16952

2. Carbamoyl-phosphate:L-aspartate carbamoyltransferase, EC 2.1.3.2
   Carbamoylphosphate + L-Aspartate ⇌ H+ + Phosphate + N-Carbamoyl-L-aspartate  (cytosol)
   Genes: MAGs_co_8030_fna2_65819_66724

3. (S)-Dihydroorotate amidohydrolase, EC 3.5.2.3
   H2O + S-Dihydroorotate ⇌ H+ + N-Carbamoyl-L-aspartate  (cytosol)
   Genes: MAGs_co_8030_fna50_8096_6855

4. rxn07456, EC 6.3.5.5, 2.7.2.9
   NH3 + 2 ATP + H2CO3 → 2 H+ + 2 ADP + Phosphate + Carbamoylphosphate  (cytosol)
   Genes: MAGs_co_8030_fna13_16904_13776 and MAGs_co_8030_fna13_18016_16952